Transport, extracellular in Staphylococcus aureus subsp aureus 21202 (part 2 of 2)
Subsystem of AGORA2 Staphylococcus aureus subsp aureus 21202, a genome-scale metabolic model of Staphylococcus aureus subsp aureus 21202, version 2.01. It holds 184 reactions and 142 genes.

reaction | equation | compartment | EC | gene rule | PMID
GLYPROabc: Glycyl-L-proline transport via ABC system | ATP [cytosol] + Glycylproline [extracellular space] + H2O [cytosol] -> ADP [cytosol] + Glycylproline [cytosol] + H+ [cytosol] + phosphate [cytosol] | several | - | (SA21202_RS11435 or SA21202_RS11415) or (SA21202_RS11445 or SA21202_RS11405) or (SA21202_RS11440 or SA21202_RS11420) or SA21202_RS05175 or (SA21202_RS11430 or SA21202_RS09855 or SA21202_RS11425) | -
GLYTYRabc: Glycyl-L-tyrosine transport via ABC system | ATP [cytosol] + Glycyl-L-tyrosine [extracellular space] + H2O [cytosol] -> ADP [cytosol] + Glycyl-L-tyrosine [cytosol] + H+ [cytosol] + phosphate [cytosol] | several | - | (SA21202_RS11415 or SA21202_RS11435) or (SA21202_RS11405 or SA21202_RS11445) or (SA21202_RS11440 or SA21202_RS11420) or SA21202_RS05175 or (SA21202_RS09855 or SA21202_RS11425 or SA21202_RS11430) | -
GLYt2r: Glycine Reversible Transport via Proton Symport | Glycine [extracellular space] + H+ [extracellular space] <-> Glycine [cytosol] + H+ [cytosol] | several | - | 904732.3.125_7.peg or 904732.3.2260_7.peg | -
H2Ot: H2O Transport via Diffusion | H2O [extracellular space] <-> H2O [cytosol] | several | - | - | -
H2St: h2s transport (diffusion) | Hydrogen sulfide [extracellular space] <-> Hydrogen sulfide [cytosol] | several | - | - | -
HEMEti: Heme transport via ABC system | ATP [cytosol] + H2O [cytosol] + Protoheme [extracellular space] -> ADP [cytosol] + H+ [cytosol] + Protoheme [cytosol] + phosphate [cytosol] | several | 3.6.3.41 | SA21202_RS14815 and SA21202_RS14820 and (SA21202_RS14825 or SA21202_RS11195 or SA21202_RS09090) | -
HG2abc: Mercury (Hg+2) ABC transporter | ATP [cytosol] + H2O [cytosol] + Hg2+ [cytosol] -> ADP [cytosol] + H+ [cytosol] + Hg2+ [extracellular space] + phosphate [cytosol] | several | - | SA21202_RS06040 | -
HISCAT1: Transport of L-Histidine by Y+ Transporter | L-histidine [cytosol] <-> L-histidine [extracellular space] | several | - | 904732.3.557_16.peg | -
HMPyrABC: Hydroxymethylpyrimidine transport via ABC | 4-Amino-5-hydroxymethyl-2-methylpyrimidine [extracellular space] + ATP [cytosol] + H2O [cytosol] -> 4-Amino-5-hydroxymethyl-2-methylpyrimidine [cytosol] + ADP [cytosol] + H+ [cytosol] + phosphate [cytosol] | several | - | 904732.3.1352_29.peg or 904732.3.1353_28.peg | -
ILEt2r: L-isoleucine reversible transport via proton symport | H+ [extracellular space] + L-isoleucine [extracellular space] <-> H+ [cytosol] + L-isoleucine [cytosol] | several | - | SA21202_RS17120 or SA21202_RS14655 or SA21202_RS09415 | -
ILEt4: Transport of L-Isoleucine  via Sodium Symport | L-isoleucine [extracellular space] + Sodium [extracellular space] -> L-isoleucine [cytosol] + Sodium [cytosol] | several | - | 904732.3.1017_27.peg or 904732.3.2091_27.peg | -
INSt2: Inosine Transport in via Proton Symport, Reversible | H+ [extracellular space] + Inosine [extracellular space] <-> H+ [cytosol] + Inosine [cytosol] | several | - | SA21202_RS08795 | -
LACpts: Lactose transport via PEP:Pyr PTS | Lactose [extracellular space] + Phosphoenolpyruvate [cytosol] -> Lactose 6-phosphate [cytosol] + Pyruvate [cytosol] | several | 2.8.3.1 | SA21202_RS14890 or SA21202_RS14895 or SA21202_RS14890 | -
LEUt2r: L-leucine reversible transport via proton symport | H+ [extracellular space] + L-leucine [extracellular space] <-> H+ [cytosol] + L-leucine [cytosol] | several | - | SA21202_RS17120 or SA21202_RS14655 or SA21202_RS09415 | -
LEUt4: Transport of L-Leucine via Sodium Symport | L-leucine [extracellular space] + Sodium [extracellular space] -> L-leucine [cytosol] + Sodium [cytosol] | several | - | 904732.3.1017_27.peg or 904732.3.2091_27.peg | -
LYSt3: L-lysine transport out via proton antiport (cytoplasm to extracellular) | H+ [extracellular space] + L-lysine [cytosol] -> H+ [cytosol] + L-lysine [extracellular space] | several | - | SA21202_RS07585 | -
L_LACt2r: L-Lactate Reversible Transport via Proton Symport | H+ [extracellular space] + L-lactate [extracellular space] <-> H+ [cytosol] + L-lactate [cytosol] | several | - | SA21202_RS09065 or SA21202_RS07395 | -
MALNAt: na1[c]/malate symporter | L-malate [extracellular space] + Sodium [extracellular space] <-> L-malate [cytosol] + Sodium [cytosol] | several | - | SA21202_RS15240 | -
MALt2r: L-malate reversible transport via proton symport | H+ [extracellular space] + L-malate [extracellular space] <-> H+ [cytosol] + L-malate [cytosol] | several | - | SA21202_RS15240 | -
MALTHXabc: maltohexaose transport via ABC system | ATP [cytosol] + H2O [cytosol] + Maltohexaose [extracellular space] -> ADP [cytosol] + H+ [cytosol] + Maltohexaose [cytosol] + phosphate [cytosol] | several | - | SA21202_RS09515 or SA21202_RS09520 or SA21202_RS09505 or SA21202_RS09510 | -
MALTTRabc: Maltotriose transport via ABC system | ATP [cytosol] + H2O [cytosol] + maltotriose [extracellular space] -> ADP [cytosol] + H+ [cytosol] + maltotriose [cytosol] + phosphate [cytosol] | several | 3.6.3 | SA21202_RS09520 and SA21202_RS09505 and SA21202_RS09510 and SA21202_RS09515 | -
MALTabc: maltose transport via ABC system | ATP [cytosol] + H2O [cytosol] + Maltose [extracellular space] -> ADP [cytosol] + H+ [cytosol] + Maltose [cytosol] + phosphate [cytosol] | several | 3.6.3.19 | SA21202_RS09505 or SA21202_RS09505 or (SA21202_RS09520 and SA21202_RS09510 and SA21202_RS09515) | -
MALTpts: maltose transport via PEP:Pyr PTS | Maltose [extracellular space] + Phosphoenolpyruvate [cytosol] -> Maltose 6-phosphate [cytosol] + Pyruvate [cytosol] | several | - | unknown gene and SA21202_RS09830 and SA21202_RS10970 and SA21202_RS09830 | -
MAN6Pt6_2: Mannose-6-phosphate transport via phosphate antiport | D-Mannose 6-phosphate [extracellular space] + 2 phosphate [cytosol] -> D-Mannose 6-phosphate [cytosol] + 2 phosphate [extracellular space] | several | - | SA21202_RS09545 | -
MANabc: mannose transport via ABC transporter | ATP [cytosol] + H2O [cytosol] + D-Mannose [extracellular space] -> ADP [cytosol] + H+ [cytosol] + D-Mannose [cytosol] + phosphate [cytosol] | several | - | - | -
MANpts: D-mannose transport via PEP:Pyr PTS | D-Mannose [extracellular space] + Phosphoenolpyruvate [cytosol] -> D-Mannose 6-phosphate [cytosol] + Pyruvate [cytosol] | several | - | unknown gene and SA21202_RS10970 and SA21202_RS13270 and SA21202_RS13270 and SA21202_RS13270 | -
METALAabc: L-methionyl-L-alanine transport via ABC system | ATP [cytosol] + H2O [cytosol] + L-methionyl-L-alanine [extracellular space] -> ADP [cytosol] + H+ [cytosol] + L-methionyl-L-alanine [cytosol] + phosphate [cytosol] | several | - | (SA21202_RS11435 or SA21202_RS11415) or (SA21202_RS11405 or SA21202_RS11445) or (SA21202_RS11440 or SA21202_RS11420) or SA21202_RS05175 or (SA21202_RS11430 or SA21202_RS11425 or SA21202_RS09855) | -
METDabc: D-methionine transport via ABC system | ATP [cytosol] + H2O [cytosol] + D-Methionine [extracellular space] -> ADP [cytosol] + H+ [cytosol] + D-Methionine [cytosol] + phosphate [cytosol] | several | - | unknown gene and (SA21202_RS14015 or SA21202_RS07690) and (SA21202_RS14010 or SA21202_RS07685) | -
METSOX1abc: L-methionine S-oxide transport via ABC system | ATP [cytosol] + H2O [cytosol] + L-Methionine Sulfoxide [extracellular space] -> ADP [cytosol] + H+ [cytosol] + L-Methionine Sulfoxide [cytosol] + phosphate [cytosol] | several | - | (SA21202_RS14010 or SA21202_RS07685) and (SA21202_RS14015 or SA21202_RS07690) and unknown gene | -
METSOX2abc: L-methionine R-oxide transport via ABC system | ATP [cytosol] + H2O [cytosol] + L-methionine-R-sulfoxide [extracellular space] -> ADP [cytosol] + H+ [cytosol] + L-methionine-R-sulfoxide [cytosol] + phosphate [cytosol] | several | - | (SA21202_RS07685 or SA21202_RS14010) and (SA21202_RS07690 or SA21202_RS14015) and unknown gene | -
METabc: L-methionine transport via ABC system | ATP [cytosol] + H2O [cytosol] + L-methionine [extracellular space] -> ADP [cytosol] + H+ [cytosol] + L-methionine [cytosol] + phosphate [cytosol] | several | - | 904732.3.1394_23.peg or 904732.3.1955_25.peg or 904732.3.1957_23.peg or 904732.3.670_23.peg | -
METt2r: L-methionine reversible transport via proton symport | H+ [extracellular space] + L-methionine [extracellular space] <-> H+ [cytosol] + L-methionine [cytosol] | several | - | 904732.3.567.peg | -
MK8t: Menaquinone Secretion/ Uptake (Menaquinone 8) | Menaquinone 8 [cytosol] <-> Menaquinone 8 [extracellular space] | several | - | - | -
MNLpts: mannitol transport via PEP:Pyr PTS | D-Mannitol [extracellular space] + Phosphoenolpyruvate [cytosol] -> D-Mannitol 1-phosphate [cytosol] + Pyruvate [cytosol] | several | - | SA21202_RS10970 and unknown gene and SA21202_RS12275 and SA21202_RS12275 and SA21202_RS12285 | -
MNabc: manganese transport via ABC system | ATP [cytosol] + H2O [cytosol] + Mn2+ [extracellular space] -> ADP [cytosol] + H+ [cytosol] + Mn2+ [cytosol] + phosphate [cytosol] | several | 3.6.3.35 | SA21202_RS13440 and SA21202_RS13435 and unknown gene and SA21202_RS13445 | -
MNt2: manganese transport in via proton symport | H+ [extracellular space] + Mn2+ [extracellular space] -> H+ [cytosol] + Mn2+ [cytosol] | several | - | SA21202_RS10865 | -
MQN7te: Menaquinone 7 secretion | Menaquinone 7 [cytosol] -> Menaquinone 7 [extracellular space] | several | - | - | -
NACt2r: Nicotinic acid transport by proton symport reversible | H+ [cytosol] + Nicotinate [cytosol] <-> H+ [extracellular space] + Nicotinate [extracellular space] | several | - | - | -
NAt3: sodium transport out via proton antiport | H+ [extracellular space] + Sodium [cytosol] -> H+ [cytosol] + Sodium [extracellular space] | several | - | (SA21202_RS11335 or SA21202_RS05050 or SA21202_RS13430) or (SA21202_RS06135 and (SA21202_RS11335 or SA21202_RS05050 or SA21202_RS13430)) | -
NCAMt2r: Nicotinamide transport by proton symport reversible | H+ [cytosol] + Nicotinamide [cytosol] <-> H+ [extracellular space] + Nicotinamide [extracellular space] | several | - | - | -
NH4tb: Transport of Ammonium ion | Ammonium [extracellular space] <-> Ammonium [cytosol] | several | 3.2.1.18 | - | -
NIabc: nickel transport via ABC system | ATP [cytosol] + H2O [cytosol] + nickel [extracellular space] -> ADP [cytosol] + H+ [cytosol] + nickel [cytosol] + phosphate [cytosol] | several | 3.6.3.24 | SA21202_RS05750 | -
NO3t2: nitrate transport in via proton symport | H+ [extracellular space] + Nitrate [extracellular space] -> H+ [cytosol] + Nitrate [cytosol] | several | - | SA21202_RS04820 | -
NO3t7: nitrate transport in via nitrite antiport | Nitrite [cytosol] + Nitrate [extracellular space] -> Nitrite [extracellular space] + Nitrate [cytosol] | several | - | 904732.3.78_15.peg | -
O2t5i: O2 transport in via diffusion | O2 [extracellular space] -> O2 [cytosol] | several | - | - | -
PBt: Lead (Pb+2) ABC transporter | ATP [cytosol] + H2O [cytosol] + Lead [cytosol] -> ADP [cytosol] + H+ [cytosol] + Lead [extracellular space] + phosphate [cytosol] | several | - | SA21202_RS06040 | -
PIMEtr: pimelate transport via diffusion, reversible | Pimelate [extracellular space] <-> Pimelate [cytosol] | several | - | - | -
PIabc: phosphate transport via ABC system | ATP [cytosol] + H2O [cytosol] + phosphate [extracellular space] -> ADP [cytosol] + H+ [cytosol] + 2 phosphate [cytosol] | several | 3.6.3.27 | SA21202_RS17020 and SA21202_RS17025 and SA21202_RS17015 and SA21202_RS17030 | -
PIt6bi: PIt6b irreversible | H+ [extracellular space] + phosphate [extracellular space] -> H+ [cytosol] + phosphate [cytosol] | several | - | SA21202_RS13600 | -
PIt7ir | 3 Sodium [extracellular space] + phosphate [extracellular space] -> 3 Sodium [cytosol] + phosphate [cytosol] | several | - | SA21202_RS09050 | -
PNTOt4: Pantothenate sodium symporter | Sodium [extracellular space] + (R)-Pantothenate [extracellular space] -> Sodium [cytosol] + (R)-Pantothenate [cytosol] | several | - | 904732.3.733_1.peg | -
PPIt2e: Diphosphate export via proton symport | H+ [cytosol] + Diphosphate [cytosol] -> H+ [extracellular space] + Diphosphate [extracellular space] | several | - | SA21202_RS13600 | -
PROPAT4te: Transport of Proline via Pat4 | L-proline [extracellular space] <-> L-proline [cytosol] | several | - | SA21202_RS12770 | -
PROt2: L proline transport in via proton symport | H+ [extracellular space] + L-proline [extracellular space] -> H+ [cytosol] + L-proline [cytosol] | several | - | SA21202_RS12770 | -
PROt4: Na+/Proline-L Symporter | Sodium [extracellular space] + L-proline [extracellular space] -> Sodium [cytosol] + L-proline [cytosol] | several | - | SA21202_RS08010 | -
PTRCabc: Putrescine-ABC transport | ATP [cytosol] + H2O [cytosol] + Putrescine [extracellular space] -> ADP [cytosol] + H+ [cytosol] + phosphate [cytosol] + Putrescine [cytosol] | several | 3.6.3.31 | SA21202_RS10895 and SA21202_RS10890 and unknown gene and SA21202_RS10880 and unknown gene and SA21202_RS10885 and unknown gene | -
RIBFLVt2r: riboflavin transport in via proton symport reversible | H+ [extracellular space] + Riboflavin [extracellular space] <-> H+ [cytosol] + Riboflavin [cytosol] | several | - | SA21202_RS15970 | -
RIBFLVt3: Riboflavin Transport (ATP Dependent) | ATP [cytosol] + H2O [cytosol] + Riboflavin [extracellular space] -> ADP [cytosol] + H+ [cytosol] + phosphate [cytosol] + Riboflavin [cytosol] | several | - | 904732.3.2353.peg | -
SALCpts: salicin transport via PEP:Pyr PTS | Phosphoenolpyruvate [cytosol] + Salicin [extracellular space] -> Pyruvate [cytosol] + Salicin 6-phosphate [cytosol] | several | - | unknown genes and SA21202_RS10970 and unknown gene | -
SBTpts: D sorbitol transport via PEPPyr PTS | Phosphoenolpyruvate [cytosol] + D-glucitol [extracellular space] -> Pyruvate [cytosol] + D-Sorbitol 6-phosphate [cytosol] | several | - | unknown genes and SA21202_RS10970 and unknown gene | -
SERt2r: L-serine reversible transport via proton symport | H+ [extracellular space] + L-serine [extracellular space] <-> H+ [cytosol] + L-serine [cytosol] | several | - | SA21202_RS05045 or SA21202_RS15495 | -
SHEMEabc: Siroheme transport via ABC system | ATP [cytosol] + H2O [cytosol] + Siroheme [extracellular space] -> ADP [cytosol] + H+ [cytosol] + phosphate [cytosol] + Siroheme [cytosol] | several | - | - | -
SO4t2: sulfate transport in via proton symport | H+ [extracellular space] + sulfate [extracellular space] <-> H+ [cytosol] + sulfate [cytosol] | several | - | - | -
SPMDabc: spermidine transport via ABC system | ATP [cytosol] + H2O [cytosol] + Spermidine [extracellular space] -> ADP [cytosol] + H+ [cytosol] + phosphate [cytosol] + Spermidine [cytosol] | several | 3.6.3.31 | unknown genes and SA21202_RS10885 and SA21202_RS10880 and unknown gene and SA21202_RS10890 and SA21202_RS10895 | -
SUCCt2r: succinate transport via proton symport | H+ [extracellular space] + Succinate [extracellular space] <-> H+ [cytosol] + Succinate [cytosol] | several | - | - | -
SUCpts: sucrose transport via PEP:Pyr PTS | Phosphoenolpyruvate [cytosol] + Sucrose [extracellular space] -> Pyruvate [cytosol] + Sucrose 6-phosphate [cytosol] | several | 2.7.1.69 | SA21202_RS07455 and SA21202_RS10970 and unknown gene and SA21202_RS07455 | -
THMDt2r: Thymidine Transport in via Proton Symport Reversible | H+ [extracellular space] + Thymidine [extracellular space] <-> H+ [cytosol] + Thymidine [cytosol] | several | - | SA21202_RS08795 | -
THMDt4: Thymidine Transport in via Sodium Symport | Sodium [extracellular space] + Thymidine [extracellular space] -> Sodium [cytosol] + Thymidine [cytosol] | several | - | SA21202_RS14620 | -
THMabc: thiamine transport via ABC system | ATP [cytosol] + H2O [cytosol] + Thiamin [extracellular space] -> ADP [cytosol] + H+ [cytosol] + phosphate [cytosol] + Thiamin [cytosol] | several | - | - | -
THMtrbc: Thiamine Transprot (Passive - Red Blood Cell) | Thiamin [extracellular space] <-> Thiamin [cytosol] | several | - | - | -
TMAOt2r: Trimethylamine N-oxide transport via proton symport, reversible | H+ [extracellular space] + Trimethylamine N-oxide [extracellular space] <-> H+ [cytosol] + Trimethylamine N-oxide [cytosol] | several | - | - | -
TMAt2r: Trimethylamine transport via proton symport, reversible | H+ [extracellular space] + trimethylamine [extracellular space] <-> H+ [cytosol] + trimethylamine [cytosol] | several | - | - | -
TREpts: trehalose transport via PEP:Pyr PTS | Phosphoenolpyruvate [cytosol] + Trehalose [extracellular space] -> Pyruvate [cytosol] + alpha,alpha-Trehalose 6-phosphate [cytosol] | several | 2.7.1.69 | SA21202_RS07715 and unknown gene and SA21202_RS10970 and SA21202_RS07715 | -
URAt2: uracil transport in via proton symport | H+ [extracellular space] + uracil [extracellular space] -> H+ [cytosol] + uracil [cytosol] | several | - | SA21202_RS10425 | -
UREAt: Urea Transport via Facilitate Diffusion | Urea [extracellular space] <-> Urea [cytosol] | several | - | SA21202_RS06200 | -
URIt2r: Uridine Transport in via Proton Symport Reversible | H+ [extracellular space] + Uridine [extracellular space] <-> H+ [cytosol] + Uridine [cytosol] | several | - | SA21202_RS08795 | -
URIt4: Uridine Transport in via Sodium Symport | Sodium [extracellular space] + Uridine [extracellular space] -> Sodium [cytosol] + Uridine [cytosol] | several | - | SA21202_RS14620 | -
VALt2r: L-valine reversible transport via proton symport | H+ [extracellular space] + L-valine [extracellular space] <-> H+ [cytosol] + L-valine [cytosol] | several | - | SA21202_RS09415 or SA21202_RS17120 or SA21202_RS14655 | -
VALt4: L-Valine Transport in via Sodium Symport | Sodium [extracellular space] + L-valine [extracellular space] -> Sodium [cytosol] + L-valine [cytosol] | several | - | 904732.3.1017_27.peg or 904732.3.2091_27.peg | -
XANt2: xanthine transport in via proton symport | H+ [extracellular space] + Xanthine [extracellular space] -> H+ [cytosol] + Xanthine [cytosol] | several | - | 904732.3.2010.peg | -
ZNabc: zinc transport via ABC system | ATP [cytosol] + H2O [cytosol] + Zinc [extracellular space] -> ADP [cytosol] + H+ [cytosol] + phosphate [cytosol] + Zinc [cytosol] | several | 3.6.3.5 | unknown gene and SA21202_RS16295 and SA21202_RS16300 | -
r1144: Major Facilitator (Mfs) Tcdb:2.A.18.6.3 | L-glutamate [extracellular space] + Sodium [extracellular space] -> L-glutamate [cytosol] + Sodium [cytosol] | several | - | SA21202_RS07270 | -
r1421: Free Diffusion | formaldehyde [extracellular space] <-> formaldehyde [cytosol] | several | - | - | -
r1667: Y+Lat2 Utilized Transport | L-arginine [extracellular space] + Ornithine [cytosol] <-> L-arginine [cytosol] + Ornithine [extracellular space] | several | - | 904732.3.1263.peg or 904732.3.1812.peg | -
r2137: Major Facilitator(MFS) TCDB:2.A.1.14.6 | Chloride [extracellular space] <-> Chloride [cytosol] | several | - | - | -
ADOCBLabc: Adenosylcobalamin transport via ABC system | Adenosylcobalamin [extracellular space] + ATP [cytosol] + H2O [cytosol] -> Adenosylcobalamin [cytosol] + ADP [cytosol] + H+ [cytosol] + phosphate [cytosol] | several | - | 904732.3.1817_55.peg | -
CBLTDe: Release of B12 by SIMPle Diffusion | Adenosylcobalamin [cytosol] -> Adenosylcobalamin [extracellular space] | several | - | - | -
CBL1abc: Cob(1)alamin transport via ABC system | ATP [cytosol] + Cob(I)alamin [extracellular space] + H2O [cytosol] -> ADP [cytosol] + Cob(I)alamin [cytosol] + H+ [cytosol] + phosphate [cytosol] | several | 3.6.3.33 | - | -
CBl1te: Cobalamin secretion | Cob(I)alamin [cytosol] -> Cob(I)alamin [extracellular space] | several | - | - | -
Cuabc: Copper transport via ABC system | ATP [cytosol] + Cu2+ [extracellular space] + H2O [cytosol] -> ADP [cytosol] + Cu2+ [cytosol] + H+ [cytosol] + phosphate [cytosol] | several | 3.6.3.4 | SA21202_RS06040 | -
Cut1: Copper export via ATPase | ATP [cytosol] + Cu2+ [cytosol] + H2O [cytosol] -> ADP [cytosol] + Cu2+ [extracellular space] + H+ [cytosol] + phosphate [cytosol] | several | 3.6.3, 3.6.3.4 | SA21202_RS06040 | -
HKt: H+/K+ Gastric/Non-Gastric P-ATPase And ABC ATPase | ATP [cytosol] + H2O [cytosol] + potassium [extracellular space] -> ADP [cytosol] + H+ [extracellular space] + potassium [cytosol] + phosphate [cytosol] | several | 3.6.3.10, 3.6.3.12 | SA21202_RS12470 or SA21202_RS12475 or SA21202_RS12465 | -
Kt1r: potassium transport via uniport reversible (facilitated diffusion) | potassium [extracellular space] <-> potassium [cytosol] | several | - | - | -
Kt3: potassium proton antiporter irreversible | H+ [extracellular space] + potassium [cytosol] -> H+ [cytosol] + potassium [extracellular space] | several | - | SA21202_RS10950 | -
NH4t4: ammonium transport out via K+ antiport | potassium [cytosol] + Ammonium [extracellular space] -> potassium [extracellular space] + Ammonium [cytosol] | several | - | SA21202_RS12960 | -
MG2abc: magnesium transport via ABC system | ATP [cytosol] + H2O [cytosol] + magnesium [extracellular space] -> ADP [cytosol] + H+ [cytosol] + magnesium [cytosol] + phosphate [cytosol] | several | 3.6.3.2 | - | -
MGt5: magnesium transport in/out via permease (no H+) | magnesium [cytosol] <-> magnesium [extracellular space] | several | - | SA21202_RS07450 or SA21202_RS07280 | -
RIBABCte: D-ribose transport out via ABC system | ATP [cytosol] + H2O [cytosol] + D-ribose [cytosol] -> ADP [cytosol] + H+ [cytosol] + phosphate [cytosol] + D-ribose [extracellular space] | several | - | SA21202_RS09740 and unknown genes | -
RIBabc: D-ribose transport via ABC system | ATP [cytosol] + H2O [cytosol] + D-ribose [extracellular space] -> ADP [cytosol] + H+ [cytosol] + phosphate [cytosol] + D-ribose [cytosol] | several | 3.6.3.17 | unknown genes and SA21202_RS09740 and unknown gene) or SA21202_RS09735 | -